Amino acids and related molecules in Bacillus subtilis subsp. subtilis str. 168
Subsystem of ah1_transposed_filled_constrained (YahyaFarooqi/AntiGEM), a genome-scale metabolic model of Bacillus subtilis subsp. subtilis str. 168. It holds 9 reactions and 10 genes.
The model file names no subsystems; reactions are grouped by the subsystem or pathway that their identifiers have in BiGG, VMH, KEGG or MetaCyc, so a group may be only a fragment of its pathway.

1. Tetrahydrodipicolinate acetyltransferase, EC 2.3.1.-, 2.3.1.89
   Acetyl-CoA + H2O + 2,3,4,5-Tetrahydrodipicolinate => N Acetyl L 2 amino 6 oxopimelate + CoA  (cytosol)
   Genes: dapH
   Rhea 13086, 13085; KEGG R04364; MetaNetX MNXR95864

2. Acetyl L L diaminopimelate aminotransferase
   N Acetyl L 2 amino 6 oxopimelate + L-Glutamate => N6 Acetyl LL 2 6 diaminopimelate + 2-Oxoglutarate  (cytosol)
   Genes: dapX
   MetaNetX MNXR95903

3. N6 acetyl LL 2 6 diaminoheptanedioate amidohydrolase
   N6 Acetyl LL 2 6 diaminopimelate + H2O <=> LL-2,6-Diaminoheptanedioate + Acetate  (cytosol)
   Genes: dapI
   MetaNetX MNXR95477

4. Histidinol phosphate transaminase, EC 2.6.1.9
   L-Glutamate + 3-(Imidazol-4-yl)-2-oxopropyl phosphate <=> 2-Oxoglutarate + H+ + L-Histidinol phosphate  (cytosol)
   Genes: hisH or hisC
   Rhea 23747, 23745; KEGG R03243; MetaNetX MNXR95852

5. Imidazole glycerol 3 phosphate synthase, EC 4.1.3.-, 2.4.2.-
   L-Glutamine + 5-[(5-phospho-1-deoxyribulos-1-ylamino)methylideneamino]-1-(5-phosphoribosyl)imidazole-4-carboxamide => 5-Amino-1-(5-Phospho-D-ribosyl)imidazole-4-carboxamide + D-erythro-1-(Imidazol-4-yl)glycerol 3-phosphate + L-Glutamate + 2 H+  (cytosol)
   Genes: hisF
   Rhea 24796, 24794; KEGG R04558; MetaNetX MNXR100811

6. Imidazoleglycerol phosphate dehydratase, EC 4.2.1.19
   D-erythro-1-(Imidazol-4-yl)glycerol 3-phosphate + H+ => H2O + 3-(Imidazol-4-yl)-2-oxopropyl phosphate  (cytosol)
   Genes: hisB
   Rhea 11041, 11043; KEGG R03457; MetaNetX MNXR100813

7. Ornithine transacetylase, EC 2.3.1.35
   N2-Acetyl-L-ornithine + L-Glutamate <=> N-Acetyl-L-glutamate + L Ornithine  (cytosol)
   Genes: argJ
   Rhea 15349, 15350; KEGG R02282; MetaNetX MNXR102221

8. Ornithine carbamoyltransferase, EC 2.1.3.3
   Carbamoyl phosphate + L Ornithine <=> L-Citrulline + H+ + Phosphate  (cytosol)
   Genes: argF
   Rhea 19514, 19516; KEGG R01398; MetaNetX MNXR102137

9. Phosphoribosyl AMP cyclohydrolase, EC 3.5.4.19
   H2O + H+ + 1-(5-Phosphoribosyl)-AMP => 1-(5-Phosphoribosyl)-5-[(5-phosphoribosylamino)methylideneamino]imidazole-4-carboxamide  (cytosol)
   Genes: hisIE
   Rhea 20049, 20050; KEGG R04037; MetaNetX MNXR103154